sucrose degradation I (sucrose phosphotransferase) in an organism or community that the file does not name
Subsystem of B_producta (DriesClose/Validation-PaRMMoSaHN), a genome-scale metabolic model of an organism or community that the file does not name. It holds 3 reactions and 1 gene.

- ATP + D-Fructose => H+ + ADP + D-fructose-6-phosphate in the cytosol. ATP:D-fructose 6-phosphotransferase (EC 2.7.1.4), encoded by OCPOBL_15080.
- ATP + D-Fructose => H+ + ADP + 6-O-phosphonato-beta-D-fructofuranose in the cytosol. ATP:D-fructose 6-phosphotransferase (EC 2.7.1.4), encoded by OCPOBL_15080.
- ATP + FRUCTOSE => H+ + ADP + 6-O-phosphonato-beta-D-fructofuranose in the cytosol. ATP:D-fructose 6-phosphotransferase (EC 2.7.1.4), encoded by OCPOBL_15080.